Nucleotide salvage pathway in Staphylococcus aureus M0240
Subsystem of AGORA2 Staphylococcus aureus M0240, a genome-scale metabolic model of Staphylococcus aureus M0240, version 2.01. It holds 4 reactions and 4 genes.

1. Adenine Phosphoribosyltransferase, EC 2.4.2.7, 2.4.2.8
   Adenine + 5-Phospho-alpha-D-ribose 1-diphosphate => AMP + Diphosphate  (cytosol)
   Genes: B956_RS15465
   Rhea 16612; KEGG R00190; MetaNetX MNXR95482

2. Guanine Phosphoribosyltransferase, EC 2.4.2.22, 2.4.2.7, 2.4.2.8
   Guanine + 5-Phospho-alpha-D-ribose 1-diphosphate => GMP + Diphosphate  (cytosol)
   Genes: B956_RS09725
   Rhea 25427; KEGG R01229; MetaNetX MNXR100409

3. Hypoxanthine Phosphoribosyltransferase (Hypoxanthine), EC 2.4.2.8
   Hypoxanthine + 5-Phospho-alpha-D-ribose 1-diphosphate => IMP + Diphosphate  (cytosol)
   Genes: B956_RS09725
   Rhea 17976; KEGG R01132; MetaNetX MNXR100752

4. uracil phosphoribosyltransferase, EC 2.4.2.9
   5-Phospho-alpha-D-ribose 1-diphosphate + uracil => Diphosphate + UMP  (cytosol)
   Genes: (B956_RS13325 or B956_RS04410) and B956_RS13325
   KEGG R00966; MetaNetX MNXR105142

Genes: B956_RS15465, B956_RS09725, B956_RS13325, B956_RS04410